A KEGG organism pathway
Organism: Listeria monocytogenes WSLC1042 (serotype 4b) (Prokaryotes > Bacteria > Bacilli > Listeria)
The steps and any description are KEGG's general ones. This genome's genes are matched to them by orthology.

Reaction sequence 1 (genes listed for only part of it)
1) L-Glutamate => 4-Aminobutanoate. L-Glutamate <=> 4-Aminobutanoate + CO2 (R00261, EC 4.1.1.15). Catalysed by glutamate decarboxylase: AX24_09615, AX24_10075.
2) 4-Aminobutanoate <=> Succinate semialdehyde. Reaction R01648 or R10178. No gene is listed for this step.
3) Succinate semialdehyde => Succinate. Succinate semialdehyde + NAD+ + H2O <=> Succinate + NADH + H+ (R00713, EC 1.2.1.16). Catalysed by succinate-semialdehyde dehydrogenase / glutarate-semialdehyde dehydrogenase: gabD (AX24_01945). Alternatively: Succinate semialdehyde + NADP+ + H2O <=> Succinate + NADPH + H+ (R00714, EC 1.2.1.16, 1.2.1.79). Catalysed by succinate-semialdehyde dehydrogenase / glutarate-semialdehyde dehydrogenase: gabD.

Further reactions
L-Glutamate <=> Ammonia + 2-Oxoglutarate. L-Glutamate + NADP+ + H2O <=> 2-Oxoglutarate + Ammonia + NADPH + H+ (R00248, EC 1.4.1.13, 1.4.1.4). Catalysed by glutamate dehydrogenase (NADP+): AX24_00080; glutamate synthase (NADPH) large chain: AX24_06385; glutamate synthase (NADPH) small chain: AX24_06380.
L-Glutamine + 2-Oxoglutarate => L-Glutamate. 2 L-Glutamate + NADP+ <=> L-Glutamine + 2-Oxoglutarate + NADPH + H+ (R00114, EC 1.4.1.13). Catalysed by glutamate synthase (NADPH) large chain: AX24_06385; glutamate synthase (NADPH) small chain: AX24_06380.
L-Glutamate => L-Glutamine. ATP + L-Glutamate + Ammonia <=> ADP + Orthophosphate + L-Glutamine (R00253, EC 6.3.1.2). Catalysed by glutamine synthetase: AX24_03955.
L-Glutamine => Ammonia + L-Glutamate. L-Glutamine + H2O <=> L-Glutamate + Ammonia (R00256, EC 3.5.1.2, 6.3.5.5). Catalysed by carbamoyl-phosphate synthase large subunit: AX24_06940; carbamoyl-phosphate synthase small subunit: AX24_06945; phosphoribosylformylglycinamidine synthase subunit PurQ / glutaminase: AX24_06580.
L-Glutamine => Carbamoyl phosphate. 2 ATP + L-Glutamine + HCO3- + H2O <=> 2 ADP + Orthophosphate + L-Glutamate + Carbamoyl phosphate (R00575, EC 6.3.5.5). Catalysed by carbamoyl-phosphate synthase large subunit: AX24_06940; carbamoyl-phosphate synthase small subunit: AX24_06945.
2-Oxoglutaramate => 2-Oxoglutarate. 2-Oxoglutaramate + H2O <=> 2-Oxoglutarate + Ammonia (R00269, EC 3.5.1.3). Catalysed by omega-amidase: AX24_14180.
L-Glutamine => D-Glucosamine 6-phosphate. L-Glutamine + D-Fructose 6-phosphate <=> L-Glutamate + D-Glucosamine 6-phosphate (R00768, EC 2.6.1.16). Catalysed by glutamine---fructose-6-phosphate transaminase (isomerizing): AX24_01000.
L-Glutamine => 5-Phosphoribosylamine. 5-Phosphoribosylamine + Diphosphate + L-Glutamate <=> L-Glutamine + 5-Phospho-alpha-D-ribose 1-diphosphate + H2O (R01072, EC 2.4.2.14). Catalysed by amidophosphoribosyltransferase: AX24_06570.
Pyruvate => L-Alanine. L-Alanine + NAD+ + H2O <=> Pyruvate + Ammonia + NADH + H+ (R00396, EC 1.4.1.1). Catalysed by alanine dehydrogenase: AX24_05420.
2-Oxosuccinamate => Oxaloacetate. 2-Oxosuccinamate + H2O <=> Oxaloacetate + Ammonia (R00348, EC 3.5.1.3). Catalysed by omega-amidase: AX24_14180.
L-Aspartate <=> Oxaloacetate. L-Aspartate + 2-Oxoglutarate <=> Oxaloacetate + L-Glutamate (R00355, EC 2.6.1.1). Catalysed by aspartate aminotransferase: AX24_07260.
L-Aspartate => Oxaloacetate. L-Aspartate + H2O + Oxygen <=> Oxaloacetate + Ammonia + Hydrogen peroxide (R00357, EC 1.4.3.16). Catalysed by L-aspartate oxidase: AX24_07890.
L-Asparagine => L-Aspartate. L-Asparagine + H2O <=> L-Aspartate + Ammonia (R00485, EC 3.5.1.1). Catalysed by L-asparaginase: AX24_07480.
L-Aspartate <=> L-Asparagine. ATP + L-Aspartate + L-Glutamine + H2O <=> AMP + Diphosphate + L-Asparagine + L-Glutamate (R00578, EC 6.3.5.4). Catalysed by asparagine synthase (glutamine-hydrolysing): AX24_05885.
L-Aspartate => N6-(1,2-Dicarboxyethyl)-AMP. GTP + IMP + L-Aspartate <=> GDP + Orthophosphate + N6-(1,2-Dicarboxyethyl)-AMP (R01135, EC 6.3.4.4). Catalysed by adenylosuccinate synthase: AX24_12820.
N6-(1,2-Dicarboxyethyl)-AMP => Fumarate. N6-(1,2-Dicarboxyethyl)-AMP <=> Fumarate + AMP (R01083, EC 4.3.2.2). Catalysed by adenylosuccinate lyase: AX24_06595.
L-Aspartate => N-Carbamoyl-L-aspartate. Carbamoyl phosphate + L-Aspartate <=> Orthophosphate + N-Carbamoyl-L-aspartate (R01397, EC 2.1.3.2). Catalysed by aspartate carbamoyltransferase catalytic subunit: AX24_06955.
L-Aspartate => N-(L-Arginino)succinate. ATP + L-Citrulline + L-Aspartate <=> AMP + Diphosphate + N-(L-Arginino)succinate (R01954, EC 6.3.4.5). Catalysed by argininosuccinate synthase: AX24_08305.
N-(L-Arginino)succinate => Fumarate. N-(L-Arginino)succinate <=> Fumarate + L-Arginine (R01086, EC 4.3.2.1). Catalysed by argininosuccinate lyase: AX24_08310.

Compounds on the reference map, across all species
Ammonia; Pyruvate; L-Glutamate; 2-Oxoglutarate; Oxaloacetate; L-Alanine; Succinate; L-Aspartate; L-Glutamine; Fumarate; L-Asparagine; Citrate; Carbamoyl phosphate; Succinate semialdehyde; 4-Aminobutanoate; D-Glucosamine 6-phosphate; D-Aspartate; N-Carbamoyl-L-aspartate; 2-Oxoglutaramate; N-Acetyl-L-aspartate; 2-Oxosuccinamate; 5-Phosphoribosylamine; N-(L-Arginino)succinate; N6-(1,2-Dicarboxyethyl)-AMP; (S)-1-Pyrroline-5-carboxylate; N-Acetylaspartylglutamate; beta-Citryl-L-glutamate; N-Acetylaspartylglutamylglutamate

Name of this pathway: Alanine, aspartate and glutamate metabolism - Listeria monocytogenes WSLC1042 (serotype 4b)
KEGG pathway lmox00250
Class: Metabolism > Amino acid metabolism

Related pathways
Glycolysis / Gluconeogenesis; Citrate cycle (TCA cycle); Arginine biosynthesis; Purine metabolism; Pyrimidine metabolism; Glycine, serine and threonine metabolism; Monobactam biosynthesis; Lysine biosynthesis; Arginine and proline metabolism; Histidine metabolism; beta-Alanine metabolism; Cyanoamino acid metabolism; D-Amino acid metabolism; Glutathione metabolism; Amino sugar and nucleotide sugar metabolism; Pyruvate metabolism; Glyoxylate and dicarboxylate metabolism; Butanoate metabolism; C5-Branched dibasic acid metabolism; Nicotinate and nicotinamide metabolism; Pantothenate and CoA biosynthesis; Porphyrin metabolism; Nitrogen metabolism
